One subsystem of Model Exported from COBRA Toolbox (emilpaulitz/PCM), a genome-scale metabolic model of an organism or community that the file does not name: 5926 reactions and 125 genes (part 213 of 225).

5630. photosystem II, EC 1.10.3.9
   2 H2O, water [chloroplast] + 4 H+, proton [chloroplast] + 4 Photon [chloroplast] + 2 Plastoquinone-9 [chloroplast] + 0.00847227 prot_G00024 [chloroplast] + 0.00585607 prot_G00137 [chloroplast] + 0.00852701 prot_G00232 [chloroplast] + 0.0043989 prot_G00284 [chloroplast] + 0.00411388 prot_G00503 [chloroplast] + 0.00354605 prot_G00579 [chloroplast] + 0.00334461 prot_G00816 [chloroplast] + 0.00721216 prot_G01079 [chloroplast] + 0.0106338 prot_G01365 [chloroplast] + 0.0170967 prot_G01601 [chloroplast] + 0.0266649 prot_G01698 [chloroplast] + 0.0033811 prot_G01722 [chloroplast] + 0.0118793 prot_G01726 [chloroplast] + 0.0144323 prot_P56761 [chloroplast] + 0.00342562 prot_P56779 [chloroplast] + 0.00150243 prot_P56781 [chloroplast] + 0.0025454 prot_P56782 [chloroplast] + 0.00239724 prot_P56790 [chloroplast] + 0.00163125 prot_P60129 [chloroplast] + 0.00139477 prot_P61839 [chloroplast] + 0.00161446 prot_P62095 [chloroplast] + 0.00152104 prot_P62100 [chloroplast] + 0.00138054 prot_P62109 [chloroplast] + 0.00172321 prot_P62113 [chloroplast] -> O2, oxygen [chloroplast] + 4 H+, proton [thylakoidLumen] + 2 Plastoquinol-9 [chloroplast]
   Genes: ATTanz_1_CG10040 and ATTanz_1_CG10540 and ATTanz_1_CG11030 and ATTanz_1_CG11460 and ATTanz_1_1G15490 and ATTanz_1_1G42390 and ATTanz_1_1G59910 and ATTanz_1_1G70640 and ATTanz_1_2G14190 and ATTanz_1_2G29960 and ATTanz_1_3G30260 and ATTanz_1_4G28350 and ATTanz_1_5G66040 and AtCg00070 and AtCg00080 and AtCg00220 and AtCg00270 and AtCg00300 and AtCg00550 and AtCg00560 and AtCg00570 and AtCg00580 and AtCg00690 and AtCg00700
   KEGG R09503; MetaNetX MNXR112923

5631. photosystem II, EC 1.10.3.9
   2 H2O, water [chloroplast] + 4 H+, proton [chloroplast] + 4 Photon [chloroplast] + 2 Plastoquinone-9 [chloroplast] + 0.00847227 prot_G00024 [chloroplast] + 0.00585607 prot_G00137 [chloroplast] + 0.00852701 prot_G00232 [chloroplast] + 0.0043989 prot_G00284 [chloroplast] + 0.00411388 prot_G00503 [chloroplast] + 0.00354605 prot_G00579 [chloroplast] + 0.00334461 prot_G00816 [chloroplast] + 0.00721216 prot_G01079 [chloroplast] + 0.0106338 prot_G01365 [chloroplast] + 0.0170967 prot_G01601 [chloroplast] + 0.0033811 prot_G01684 [chloroplast] + 0.0118793 prot_G01726 [chloroplast] + 0.014829 prot_G01779 [chloroplast] + 0.0144323 prot_P56761 [chloroplast] + 0.00342562 prot_P56779 [chloroplast] + 0.00150243 prot_P56781 [chloroplast] + 0.0025454 prot_P56782 [chloroplast] + 0.00239724 prot_P56790 [chloroplast] + 0.00163125 prot_P60129 [chloroplast] + 0.00139477 prot_P61839 [chloroplast] + 0.00161446 prot_P62095 [chloroplast] + 0.00152104 prot_P62100 [chloroplast] + 0.00138054 prot_P62109 [chloroplast] + 0.00172321 prot_P62113 [chloroplast] -> O2, oxygen [chloroplast] + 4 H+, proton [thylakoidLumen] + 2 Plastoquinol-9 [chloroplast]
   Genes: ATTanz_1_CG10040 and ATTanz_1_CG10430 and ATTanz_1_CG11030 and ATTanz_1_CG11570 and ATTanz_1_1G15490 and ATTanz_1_1G42390 and ATTanz_1_1G59910 and ATTanz_1_1G70640 and ATTanz_1_2G14190 and ATTanz_1_2G29960 and ATTanz_1_3G30260 and ATTanz_1_4G28350 and ATTanz_1_5G66040 and AtCg00070 and AtCg00080 and AtCg00220 and AtCg00270 and AtCg00300 and AtCg00550 and AtCg00560 and AtCg00570 and AtCg00580 and AtCg00690 and AtCg00700
   KEGG R09503; MetaNetX MNXR112923

5632. photosystem II, EC 1.10.3.9
   2 H2O, water [chloroplast] + 4 H+, proton [chloroplast] + 4 Photon [chloroplast] + 2 Plastoquinone-9 [chloroplast] + 0.00847227 prot_G00024 [chloroplast] + 0.00585607 prot_G00137 [chloroplast] + 0.00852701 prot_G00232 [chloroplast] + 0.0043989 prot_G00284 [chloroplast] + 0.00411388 prot_G00503 [chloroplast] + 0.00354605 prot_G00579 [chloroplast] + 0.00334461 prot_G00816 [chloroplast] + 0.00721216 prot_G01079 [chloroplast] + 0.0106338 prot_G01365 [chloroplast] + 0.0118793 prot_G01575 [chloroplast] + 0.0170967 prot_G01673 [chloroplast] + 0.0266649 prot_G01698 [chloroplast] + 0.0033811 prot_G01740 [chloroplast] + 0.0144323 prot_P56761 [chloroplast] + 0.00342562 prot_P56779 [chloroplast] + 0.00150243 prot_P56781 [chloroplast] + 0.0025454 prot_P56782 [chloroplast] + 0.00239724 prot_P56790 [chloroplast] + 0.00163125 prot_P60129 [chloroplast] + 0.00139477 prot_P61839 [chloroplast] + 0.00161446 prot_P62095 [chloroplast] + 0.00152104 prot_P62100 [chloroplast] + 0.00138054 prot_P62109 [chloroplast] + 0.00172321 prot_P62113 [chloroplast] -> O2, oxygen [chloroplast] + 4 H+, proton [thylakoidLumen] + 2 Plastoquinol-9 [chloroplast]
   Genes: ATTanz_1_CG10110 and ATTanz_1_CG10540 and ATTanz_1_CG11160 and ATTanz_1_CG11250 and ATTanz_1_1G15490 and ATTanz_1_1G42390 and ATTanz_1_1G59910 and ATTanz_1_1G70640 and ATTanz_1_2G14190 and ATTanz_1_2G29960 and ATTanz_1_3G30260 and ATTanz_1_4G28350 and ATTanz_1_5G66040 and AtCg00070 and AtCg00080 and AtCg00220 and AtCg00270 and AtCg00300 and AtCg00550 and AtCg00560 and AtCg00570 and AtCg00580 and AtCg00690 and AtCg00700
   KEGG R09503; MetaNetX MNXR112923

5633. photosystem II, EC 1.10.3.9
   2 H2O, water [chloroplast] + 4 H+, proton [chloroplast] + 4 Photon [chloroplast] + 2 Plastoquinone-9 [chloroplast] + 0.00847227 prot_G00024 [chloroplast] + 0.00585607 prot_G00137 [chloroplast] + 0.00852701 prot_G00232 [chloroplast] + 0.0043989 prot_G00284 [chloroplast] + 0.00411388 prot_G00503 [chloroplast] + 0.00354605 prot_G00579 [chloroplast] + 0.00334461 prot_G00816 [chloroplast] + 0.00721216 prot_G01079 [chloroplast] + 0.0106338 prot_G01365 [chloroplast] + 0.0118793 prot_G01575 [chloroplast] + 0.0033811 prot_G01664 [chloroplast] + 0.0266649 prot_G01698 [chloroplast] + 0.0170967 prot_G01717 [chloroplast] + 0.0144323 prot_P56761 [chloroplast] + 0.00342562 prot_P56779 [chloroplast] + 0.00150243 prot_P56781 [chloroplast] + 0.0025454 prot_P56782 [chloroplast] + 0.00239724 prot_P56790 [chloroplast] + 0.00163125 prot_P60129 [chloroplast] + 0.00139477 prot_P61839 [chloroplast] + 0.00161446 prot_P62095 [chloroplast] + 0.00152104 prot_P62100 [chloroplast] + 0.00138054 prot_P62109 [chloroplast] + 0.00172321 prot_P62113 [chloroplast] -> O2, oxygen [chloroplast] + 4 H+, proton [thylakoidLumen] + 2 Plastoquinol-9 [chloroplast]
   Genes: ATTanz_1_CG10110 and ATTanz_1_CG10540 and ATTanz_1_CG11150 and ATTanz_1_CG11260 and ATTanz_1_1G15490 and ATTanz_1_1G42390 and ATTanz_1_1G59910 and ATTanz_1_1G70640 and ATTanz_1_2G14190 and ATTanz_1_2G29960 and ATTanz_1_3G30260 and ATTanz_1_4G28350 and ATTanz_1_5G66040 and AtCg00070 and AtCg00080 and AtCg00220 and AtCg00270 and AtCg00300 and AtCg00550 and AtCg00560 and AtCg00570 and AtCg00580 and AtCg00690 and AtCg00700
   KEGG R09503; MetaNetX MNXR112923

5634. photosystem II, EC 1.10.3.9
   2 H2O, water [chloroplast] + 4 H+, proton [chloroplast] + 4 Photon [chloroplast] + 2 Plastoquinone-9 [chloroplast] + 0.00847227 prot_G00024 [chloroplast] + 0.00585607 prot_G00137 [chloroplast] + 0.00852701 prot_G00232 [chloroplast] + 0.0043989 prot_G00284 [chloroplast] + 0.00411388 prot_G00503 [chloroplast] + 0.00354605 prot_G00579 [chloroplast] + 0.00334461 prot_G00816 [chloroplast] + 0.00721216 prot_G01079 [chloroplast] + 0.0106338 prot_G01365 [chloroplast] + 0.0106965 prot_G01588 [chloroplast] + 0.0266649 prot_G01619 [chloroplast] + 0.0033811 prot_G01636 [chloroplast] + 0.0170967 prot_G01717 [chloroplast] + 0.0144323 prot_P56761 [chloroplast] + 0.00342562 prot_P56779 [chloroplast] + 0.00150243 prot_P56781 [chloroplast] + 0.0025454 prot_P56782 [chloroplast] + 0.00239724 prot_P56790 [chloroplast] + 0.00163125 prot_P60129 [chloroplast] + 0.00139477 prot_P61839 [chloroplast] + 0.00161446 prot_P62095 [chloroplast] + 0.00152104 prot_P62100 [chloroplast] + 0.00138054 prot_P62109 [chloroplast] + 0.00172321 prot_P62113 [chloroplast] -> O2, oxygen [chloroplast] + 4 H+, proton [thylakoidLumen] + 2 Plastoquinol-9 [chloroplast]
   Genes: ATTanz_1_CG10360 and ATTanz_1_CG10500 and ATTanz_1_CG11040 and ATTanz_1_CG11150 and ATTanz_1_1G15490 and ATTanz_1_1G42390 and ATTanz_1_1G59910 and ATTanz_1_1G70640 and ATTanz_1_2G14190 and ATTanz_1_2G29960 and ATTanz_1_3G30260 and ATTanz_1_4G28350 and ATTanz_1_5G66040 and AtCg00070 and AtCg00080 and AtCg00220 and AtCg00270 and AtCg00300 and AtCg00550 and AtCg00560 and AtCg00570 and AtCg00580 and AtCg00690 and AtCg00700
   KEGG R09503; MetaNetX MNXR112923

5635. photosystem II, EC 1.10.3.9
   2 H2O, water [chloroplast] + 4 H+, proton [chloroplast] + 4 Photon [chloroplast] + 2 Plastoquinone-9 [chloroplast] + 0.00847227 prot_G00024 [chloroplast] + 0.00585607 prot_G00137 [chloroplast] + 0.00852701 prot_G00232 [chloroplast] + 0.0043989 prot_G00284 [chloroplast] + 0.00411388 prot_G00503 [chloroplast] + 0.00354605 prot_G00579 [chloroplast] + 0.00334461 prot_G00816 [chloroplast] + 0.00721216 prot_G01079 [chloroplast] + 0.0106338 prot_G01365 [chloroplast] + 0.0106965 prot_G01588 [chloroplast] + 0.0170967 prot_G01601 [chloroplast] + 0.0266649 prot_G01619 [chloroplast] + 0.0033811 prot_G01740 [chloroplast] + 0.0144323 prot_P56761 [chloroplast] + 0.00342562 prot_P56779 [chloroplast] + 0.00150243 prot_P56781 [chloroplast] + 0.0025454 prot_P56782 [chloroplast] + 0.00239724 prot_P56790 [chloroplast] + 0.00163125 prot_P60129 [chloroplast] + 0.00139477 prot_P61839 [chloroplast] + 0.00161446 prot_P62095 [chloroplast] + 0.00152104 prot_P62100 [chloroplast] + 0.00138054 prot_P62109 [chloroplast] + 0.00172321 prot_P62113 [chloroplast] -> O2, oxygen [chloroplast] + 4 H+, proton [thylakoidLumen] + 2 Plastoquinol-9 [chloroplast]
   Genes: ATTanz_1_CG10360 and ATTanz_1_CG10500 and ATTanz_1_CG11030 and ATTanz_1_CG11160 and ATTanz_1_1G15490 and ATTanz_1_1G42390 and ATTanz_1_1G59910 and ATTanz_1_1G70640 and ATTanz_1_2G14190 and ATTanz_1_2G29960 and ATTanz_1_3G30260 and ATTanz_1_4G28350 and ATTanz_1_5G66040 and AtCg00070 and AtCg00080 and AtCg00220 and AtCg00270 and AtCg00300 and AtCg00550 and AtCg00560 and AtCg00570 and AtCg00580 and AtCg00690 and AtCg00700
   KEGG R09503; MetaNetX MNXR112923

5636. photosystem II, EC 1.10.3.9
   2 H2O, water [chloroplast] + 4 H+, proton [chloroplast] + 4 Photon [chloroplast] + 2 Plastoquinone-9 [chloroplast] + 0.00847227 prot_G00024 [chloroplast] + 0.00585607 prot_G00137 [chloroplast] + 0.00852701 prot_G00232 [chloroplast] + 0.0043989 prot_G00284 [chloroplast] + 0.00411388 prot_G00503 [chloroplast] + 0.00354605 prot_G00579 [chloroplast] + 0.00334461 prot_G00816 [chloroplast] + 0.00721216 prot_G01079 [chloroplast] + 0.0106338 prot_G01365 [chloroplast] + 0.0033811 prot_G01568 [chloroplast] + 0.0106965 prot_G01588 [chloroplast] + 0.0266649 prot_G01619 [chloroplast] + 0.0170967 prot_G01673 [chloroplast] + 0.0144323 prot_P56761 [chloroplast] + 0.00342562 prot_P56779 [chloroplast] + 0.00150243 prot_P56781 [chloroplast] + 0.0025454 prot_P56782 [chloroplast] + 0.00239724 prot_P56790 [chloroplast] + 0.00163125 prot_P60129 [chloroplast] + 0.00139477 prot_P61839 [chloroplast] + 0.00161446 prot_P62095 [chloroplast] + 0.00152104 prot_P62100 [chloroplast] + 0.00138054 prot_P62109 [chloroplast] + 0.00172321 prot_P62113 [chloroplast] -> O2, oxygen [chloroplast] + 4 H+, proton [thylakoidLumen] + 2 Plastoquinol-9 [chloroplast]
   Genes: ATTanz_1_CG10360 and ATTanz_1_CG10500 and ATTanz_1_CG10940 and ATTanz_1_CG11250 and ATTanz_1_1G15490 and ATTanz_1_1G42390 and ATTanz_1_1G59910 and ATTanz_1_1G70640 and ATTanz_1_2G14190 and ATTanz_1_2G29960 and ATTanz_1_3G30260 and ATTanz_1_4G28350 and ATTanz_1_5G66040 and AtCg00070 and AtCg00080 and AtCg00220 and AtCg00270 and AtCg00300 and AtCg00550 and AtCg00560 and AtCg00570 and AtCg00580 and AtCg00690 and AtCg00700
   KEGG R09503; MetaNetX MNXR112923

5637. photosystem II, EC 1.10.3.9
   2 H2O, water [chloroplast] + 4 H+, proton [chloroplast] + 4 Photon [chloroplast] + 2 Plastoquinone-9 [chloroplast] + 0.00847227 prot_G00024 [chloroplast] + 0.00585607 prot_G00137 [chloroplast] + 0.00852701 prot_G00232 [chloroplast] + 0.0043989 prot_G00284 [chloroplast] + 0.00411388 prot_G00503 [chloroplast] + 0.00354605 prot_G00579 [chloroplast] + 0.00334461 prot_G00816 [chloroplast] + 0.00721216 prot_G01079 [chloroplast] + 0.0106338 prot_G01365 [chloroplast] + 0.0106965 prot_G01588 [chloroplast] + 0.0266649 prot_G01619 [chloroplast] + 0.0170967 prot_G01639 [chloroplast] + 0.0033811 prot_G01664 [chloroplast] + 0.0144323 prot_P56761 [chloroplast] + 0.00342562 prot_P56779 [chloroplast] + 0.00150243 prot_P56781 [chloroplast] + 0.0025454 prot_P56782 [chloroplast] + 0.00239724 prot_P56790 [chloroplast] + 0.00163125 prot_P60129 [chloroplast] + 0.00139477 prot_P61839 [chloroplast] + 0.00161446 prot_P62095 [chloroplast] + 0.00152104 prot_P62100 [chloroplast] + 0.00138054 prot_P62109 [chloroplast] + 0.00172321 prot_P62113 [chloroplast] -> O2, oxygen [chloroplast] + 4 H+, proton [thylakoidLumen] + 2 Plastoquinol-9 [chloroplast]
   Genes: ATTanz_1_CG10360 and ATTanz_1_CG10500 and ATTanz_1_CG10930 and ATTanz_1_CG11260 and ATTanz_1_1G15490 and ATTanz_1_1G42390 and ATTanz_1_1G59910 and ATTanz_1_1G70640 and ATTanz_1_2G14190 and ATTanz_1_2G29960 and ATTanz_1_3G30260 and ATTanz_1_4G28350 and ATTanz_1_5G66040 and AtCg00070 and AtCg00080 and AtCg00220 and AtCg00270 and AtCg00300 and AtCg00550 and AtCg00560 and AtCg00570 and AtCg00580 and AtCg00690 and AtCg00700
   KEGG R09503; MetaNetX MNXR112923

5638. photosystem II, EC 1.10.3.9
   2 H2O, water [chloroplast] + 4 H+, proton [chloroplast] + 4 Photon [chloroplast] + 2 Plastoquinone-9 [chloroplast] + 0.00847227 prot_G00024 [chloroplast] + 0.00585607 prot_G00137 [chloroplast] + 0.00852701 prot_G00232 [chloroplast] + 0.0043989 prot_G00284 [chloroplast] + 0.00411388 prot_G00503 [chloroplast] + 0.00354605 prot_G00579 [chloroplast] + 0.00334461 prot_G00816 [chloroplast] + 0.00721216 prot_G01079 [chloroplast] + 0.0106338 prot_G01365 [chloroplast] + 0.0162694 prot_G01576 [chloroplast] + 0.0106965 prot_G01588 [chloroplast] + 0.0266649 prot_G01619 [chloroplast] + 0.0033811 prot_G01722 [chloroplast] + 0.0144323 prot_P56761 [chloroplast] + 0.00342562 prot_P56779 [chloroplast] + 0.00150243 prot_P56781 [chloroplast] + 0.0025454 prot_P56782 [chloroplast] + 0.00239724 prot_P56790 [chloroplast] + 0.00163125 prot_P60129 [chloroplast] + 0.00139477 prot_P61839 [chloroplast] + 0.00161446 prot_P62095 [chloroplast] + 0.00152104 prot_P62100 [chloroplast] + 0.00138054 prot_P62109 [chloroplast] + 0.00172321 prot_P62113 [chloroplast] -> O2, oxygen [chloroplast] + 4 H+, proton [thylakoidLumen] + 2 Plastoquinol-9 [chloroplast]
   Genes: ATTanz_1_CG10360 and ATTanz_1_CG10500 and ATTanz_1_CG10730 and ATTanz_1_CG11460 and ATTanz_1_1G15490 and ATTanz_1_1G42390 and ATTanz_1_1G59910 and ATTanz_1_1G70640 and ATTanz_1_2G14190 and ATTanz_1_2G29960 and ATTanz_1_3G30260 and ATTanz_1_4G28350 and ATTanz_1_5G66040 and AtCg00070 and AtCg00080 and AtCg00220 and AtCg00270 and AtCg00300 and AtCg00550 and AtCg00560 and AtCg00570 and AtCg00580 and AtCg00690 and AtCg00700
   KEGG R09503; MetaNetX MNXR112923

5639. photosystem II, EC 1.10.3.9
   2 H2O, water [chloroplast] + 4 H+, proton [chloroplast] + 4 Photon [chloroplast] + 2 Plastoquinone-9 [chloroplast] + 0.00847227 prot_G00024 [chloroplast] + 0.00585607 prot_G00137 [chloroplast] + 0.00852701 prot_G00232 [chloroplast] + 0.0043989 prot_G00284 [chloroplast] + 0.00411388 prot_G00503 [chloroplast] + 0.00354605 prot_G00579 [chloroplast] + 0.00334461 prot_G00816 [chloroplast] + 0.00721216 prot_G01079 [chloroplast] + 0.0106338 prot_G01365 [chloroplast] + 0.0266649 prot_G01619 [chloroplast] + 0.0170967 prot_G01717 [chloroplast] + 0.0118793 prot_G01761 [chloroplast] + 0.0033811 prot_G01765 [chloroplast] + 0.0144323 prot_P56761 [chloroplast] + 0.00342562 prot_P56779 [chloroplast] + 0.00150243 prot_P56781 [chloroplast] + 0.0025454 prot_P56782 [chloroplast] + 0.00239724 prot_P56790 [chloroplast] + 0.00163125 prot_P60129 [chloroplast] + 0.00139477 prot_P61839 [chloroplast] + 0.00161446 prot_P62095 [chloroplast] + 0.00152104 prot_P62100 [chloroplast] + 0.00138054 prot_P62109 [chloroplast] + 0.00172321 prot_P62113 [chloroplast] -> O2, oxygen [chloroplast] + 4 H+, proton [thylakoidLumen] + 2 Plastoquinol-9 [chloroplast]
   Genes: ATTanz_1_CG10500 and ATTanz_1_CG11150 and ATTanz_1_CG11360 and ATTanz_1_CG12230 and ATTanz_1_1G15490 and ATTanz_1_1G42390 and ATTanz_1_1G59910 and ATTanz_1_1G70640 and ATTanz_1_2G14190 and ATTanz_1_2G29960 and ATTanz_1_3G30260 and ATTanz_1_4G28350 and ATTanz_1_5G66040 and AtCg00070 and AtCg00080 and AtCg00220 and AtCg00270 and AtCg00300 and AtCg00550 and AtCg00560 and AtCg00570 and AtCg00580 and AtCg00690 and AtCg00700
   KEGG R09503; MetaNetX MNXR112923

5640. photosystem II, EC 1.10.3.9
   2 H2O, water [chloroplast] + 4 H+, proton [chloroplast] + 4 Photon [chloroplast] + 2 Plastoquinone-9 [chloroplast] + 0.00847227 prot_G00024 [chloroplast] + 0.00585607 prot_G00137 [chloroplast] + 0.00852701 prot_G00232 [chloroplast] + 0.0043989 prot_G00284 [chloroplast] + 0.00411388 prot_G00503 [chloroplast] + 0.00354605 prot_G00579 [chloroplast] + 0.00334461 prot_G00816 [chloroplast] + 0.00721216 prot_G01079 [chloroplast] + 0.0106338 prot_G01365 [chloroplast] + 0.0118793 prot_G01575 [chloroplast] + 0.0033811 prot_G01664 [chloroplast] + 0.0170967 prot_G01673 [chloroplast] + 0.014829 prot_G01779 [chloroplast] + 0.0144323 prot_P56761 [chloroplast] + 0.00342562 prot_P56779 [chloroplast] + 0.00150243 prot_P56781 [chloroplast] + 0.0025454 prot_P56782 [chloroplast] + 0.00239724 prot_P56790 [chloroplast] + 0.00163125 prot_P60129 [chloroplast] + 0.00139477 prot_P61839 [chloroplast] + 0.00161446 prot_P62095 [chloroplast] + 0.00152104 prot_P62100 [chloroplast] + 0.00138054 prot_P62109 [chloroplast] + 0.00172321 prot_P62113 [chloroplast] -> O2, oxygen [chloroplast] + 4 H+, proton [thylakoidLumen] + 2 Plastoquinol-9 [chloroplast]
   Genes: ATTanz_1_CG10110 and ATTanz_1_CG10430 and ATTanz_1_CG11250 and ATTanz_1_CG11260 and ATTanz_1_1G15490 and ATTanz_1_1G42390 and ATTanz_1_1G59910 and ATTanz_1_1G70640 and ATTanz_1_2G14190 and ATTanz_1_2G29960 and ATTanz_1_3G30260 and ATTanz_1_4G28350 and ATTanz_1_5G66040 and AtCg00070 and AtCg00080 and AtCg00220 and AtCg00270 and AtCg00300 and AtCg00550 and AtCg00560 and AtCg00570 and AtCg00580 and AtCg00690 and AtCg00700
   KEGG R09503; MetaNetX MNXR112923

5641. photosystem II, EC 1.10.3.9
   2 H2O, water [chloroplast] + 4 H+, proton [chloroplast] + 4 Photon [chloroplast] + 2 Plastoquinone-9 [chloroplast] + 0.00847227 prot_G00024 [chloroplast] + 0.00585607 prot_G00137 [chloroplast] + 0.00852701 prot_G00232 [chloroplast] + 0.0043989 prot_G00284 [chloroplast] + 0.00411388 prot_G00503 [chloroplast] + 0.00354605 prot_G00579 [chloroplast] + 0.00334461 prot_G00816 [chloroplast] + 0.00721216 prot_G01079 [chloroplast] + 0.0106338 prot_G01365 [chloroplast] + 0.0118793 prot_G01575 [chloroplast] + 0.0033811 prot_G01740 [chloroplast] + 0.0167511 prot_G01767 [chloroplast] + 0.014829 prot_G01779 [chloroplast] + 0.0144323 prot_P56761 [chloroplast] + 0.00342562 prot_P56779 [chloroplast] + 0.00150243 prot_P56781 [chloroplast] + 0.0025454 prot_P56782 [chloroplast] + 0.00239724 prot_P56790 [chloroplast] + 0.00163125 prot_P60129 [chloroplast] + 0.00139477 prot_P61839 [chloroplast] + 0.00161446 prot_P62095 [chloroplast] + 0.00152104 prot_P62100 [chloroplast] + 0.00138054 prot_P62109 [chloroplast] + 0.00172321 prot_P62113 [chloroplast] -> O2, oxygen [chloroplast] + 4 H+, proton [thylakoidLumen] + 2 Plastoquinol-9 [chloroplast]
   Genes: ATTanz_1_CG10110 and ATTanz_1_CG10430 and ATTanz_1_CG11160 and ATTanz_1_CG11350 and ATTanz_1_1G15490 and ATTanz_1_1G42390 and ATTanz_1_1G59910 and ATTanz_1_1G70640 and ATTanz_1_2G14190 and ATTanz_1_2G29960 and ATTanz_1_3G30260 and ATTanz_1_4G28350 and ATTanz_1_5G66040 and AtCg00070 and AtCg00080 and AtCg00220 and AtCg00270 and AtCg00300 and AtCg00550 and AtCg00560 and AtCg00570 and AtCg00580 and AtCg00690 and AtCg00700
   KEGG R09503; MetaNetX MNXR112923

5642. photosystem II, EC 1.10.3.9
   2 H2O, water [chloroplast] + 4 H+, proton [chloroplast] + 4 Photon [chloroplast] + 2 Plastoquinone-9 [chloroplast] + 0.00847227 prot_G00024 [chloroplast] + 0.00585607 prot_G00137 [chloroplast] + 0.00852701 prot_G00232 [chloroplast] + 0.0043989 prot_G00284 [chloroplast] + 0.00411388 prot_G00503 [chloroplast] + 0.00354605 prot_G00579 [chloroplast] + 0.00334461 prot_G00816 [chloroplast] + 0.00721216 prot_G01079 [chloroplast] + 0.0106338 prot_G01365 [chloroplast] + 0.0118793 prot_G01575 [chloroplast] + 0.0170967 prot_G01717 [chloroplast] + 0.0033811 prot_G01765 [chloroplast] + 0.014829 prot_G01779 [chloroplast] + 0.0144323 prot_P56761 [chloroplast] + 0.00342562 prot_P56779 [chloroplast] + 0.00150243 prot_P56781 [chloroplast] + 0.0025454 prot_P56782 [chloroplast] + 0.00239724 prot_P56790 [chloroplast] + 0.00163125 prot_P60129 [chloroplast] + 0.00139477 prot_P61839 [chloroplast] + 0.00161446 prot_P62095 [chloroplast] + 0.00152104 prot_P62100 [chloroplast] + 0.00138054 prot_P62109 [chloroplast] + 0.00172321 prot_P62113 [chloroplast] -> O2, oxygen [chloroplast] + 4 H+, proton [thylakoidLumen] + 2 Plastoquinol-9 [chloroplast]
   Genes: ATTanz_1_CG10110 and ATTanz_1_CG10430 and ATTanz_1_CG11150 and ATTanz_1_CG11360 and ATTanz_1_1G15490 and ATTanz_1_1G42390 and ATTanz_1_1G59910 and ATTanz_1_1G70640 and ATTanz_1_2G14190 and ATTanz_1_2G29960 and ATTanz_1_3G30260 and ATTanz_1_4G28350 and ATTanz_1_5G66040 and AtCg00070 and AtCg00080 and AtCg00220 and AtCg00270 and AtCg00300 and AtCg00550 and AtCg00560 and AtCg00570 and AtCg00580 and AtCg00690 and AtCg00700
   KEGG R09503; MetaNetX MNXR112923

5643. photosystem II, EC 1.10.3.9
   2 H2O, water [chloroplast] + 4 H+, proton [chloroplast] + 4 Photon [chloroplast] + 2 Plastoquinone-9 [chloroplast] + 0.00847227 prot_G00024 [chloroplast] + 0.00585607 prot_G00137 [chloroplast] + 0.00852701 prot_G00232 [chloroplast] + 0.0043989 prot_G00284 [chloroplast] + 0.00411388 prot_G00503 [chloroplast] + 0.00354605 prot_G00579 [chloroplast] + 0.00334461 prot_G00816 [chloroplast] + 0.00721216 prot_G01079 [chloroplast] + 0.0106338 prot_G01365 [chloroplast] + 0.0266649 prot_G01619 [chloroplast] + 0.0033811 prot_G01664 [chloroplast] + 0.0170967 prot_G01673 [chloroplast] + 0.0118793 prot_G01726 [chloroplast] + 0.0144323 prot_P56761 [chloroplast] + 0.00342562 prot_P56779 [chloroplast] + 0.00150243 prot_P56781 [chloroplast] + 0.0025454 prot_P56782 [chloroplast] + 0.00239724 prot_P56790 [chloroplast] + 0.00163125 prot_P60129 [chloroplast] + 0.00139477 prot_P61839 [chloroplast] + 0.00161446 prot_P62095 [chloroplast] + 0.00152104 prot_P62100 [chloroplast] + 0.00138054 prot_P62109 [chloroplast] + 0.00172321 prot_P62113 [chloroplast] -> O2, oxygen [chloroplast] + 4 H+, proton [thylakoidLumen] + 2 Plastoquinol-9 [chloroplast]
   Genes: ATTanz_1_CG10040 and ATTanz_1_CG10500 and ATTanz_1_CG11250 and ATTanz_1_CG11260 and ATTanz_1_1G15490 and ATTanz_1_1G42390 and ATTanz_1_1G59910 and ATTanz_1_1G70640 and ATTanz_1_2G14190 and ATTanz_1_2G29960 and ATTanz_1_3G30260 and ATTanz_1_4G28350 and ATTanz_1_5G66040 and AtCg00070 and AtCg00080 and AtCg00220 and AtCg00270 and AtCg00300 and AtCg00550 and AtCg00560 and AtCg00570 and AtCg00580 and AtCg00690 and AtCg00700
   KEGG R09503; MetaNetX MNXR112923

5644. photosystem II, EC 1.10.3.9
   2 H2O, water [chloroplast] + 4 H+, proton [chloroplast] + 4 Photon [chloroplast] + 2 Plastoquinone-9 [chloroplast] + 0.00847227 prot_G00024 [chloroplast] + 0.00585607 prot_G00137 [chloroplast] + 0.00852701 prot_G00232 [chloroplast] + 0.0043989 prot_G00284 [chloroplast] + 0.00411388 prot_G00503 [chloroplast] + 0.00354605 prot_G00579 [chloroplast] + 0.00334461 prot_G00816 [chloroplast] + 0.00721216 prot_G01079 [chloroplast] + 0.0106338 prot_G01365 [chloroplast] + 0.0266649 prot_G01619 [chloroplast] + 0.0118793 prot_G01726 [chloroplast] + 0.0033811 prot_G01740 [chloroplast] + 0.0167511 prot_G01767 [chloroplast] + 0.0144323 prot_P56761 [chloroplast] + 0.00342562 prot_P56779 [chloroplast] + 0.00150243 prot_P56781 [chloroplast] + 0.0025454 prot_P56782 [chloroplast] + 0.00239724 prot_P56790 [chloroplast] + 0.00163125 prot_P60129 [chloroplast] + 0.00139477 prot_P61839 [chloroplast] + 0.00161446 prot_P62095 [chloroplast] + 0.00152104 prot_P62100 [chloroplast] + 0.00138054 prot_P62109 [chloroplast] + 0.00172321 prot_P62113 [chloroplast] -> O2, oxygen [chloroplast] + 4 H+, proton [thylakoidLumen] + 2 Plastoquinol-9 [chloroplast]
   Genes: ATTanz_1_CG10040 and ATTanz_1_CG10500 and ATTanz_1_CG11160 and ATTanz_1_CG11350 and ATTanz_1_1G15490 and ATTanz_1_1G42390 and ATTanz_1_1G59910 and ATTanz_1_1G70640 and ATTanz_1_2G14190 and ATTanz_1_2G29960 and ATTanz_1_3G30260 and ATTanz_1_4G28350 and ATTanz_1_5G66040 and AtCg00070 and AtCg00080 and AtCg00220 and AtCg00270 and AtCg00300 and AtCg00550 and AtCg00560 and AtCg00570 and AtCg00580 and AtCg00690 and AtCg00700
   KEGG R09503; MetaNetX MNXR112923

5645. photosystem II, EC 1.10.3.9
   2 H2O, water [chloroplast] + 4 H+, proton [chloroplast] + 4 Photon [chloroplast] + 2 Plastoquinone-9 [chloroplast] + 0.00847227 prot_G00024 [chloroplast] + 0.00585607 prot_G00137 [chloroplast] + 0.00852701 prot_G00232 [chloroplast] + 0.0043989 prot_G00284 [chloroplast] + 0.00411388 prot_G00503 [chloroplast] + 0.00354605 prot_G00579 [chloroplast] + 0.00334461 prot_G00816 [chloroplast] + 0.00721216 prot_G01079 [chloroplast] + 0.0106338 prot_G01365 [chloroplast] + 0.0266649 prot_G01619 [chloroplast] + 0.0170967 prot_G01717 [chloroplast] + 0.0118793 prot_G01726 [chloroplast] + 0.0033811 prot_G01765 [chloroplast] + 0.0144323 prot_P56761 [chloroplast] + 0.00342562 prot_P56779 [chloroplast] + 0.00150243 prot_P56781 [chloroplast] + 0.0025454 prot_P56782 [chloroplast] + 0.00239724 prot_P56790 [chloroplast] + 0.00163125 prot_P60129 [chloroplast] + 0.00139477 prot_P61839 [chloroplast] + 0.00161446 prot_P62095 [chloroplast] + 0.00152104 prot_P62100 [chloroplast] + 0.00138054 prot_P62109 [chloroplast] + 0.00172321 prot_P62113 [chloroplast] -> O2, oxygen [chloroplast] + 4 H+, proton [thylakoidLumen] + 2 Plastoquinol-9 [chloroplast]
   Genes: ATTanz_1_CG10040 and ATTanz_1_CG10500 and ATTanz_1_CG11150 and ATTanz_1_CG11360 and ATTanz_1_1G15490 and ATTanz_1_1G42390 and ATTanz_1_1G59910 and ATTanz_1_1G70640 and ATTanz_1_2G14190 and ATTanz_1_2G29960 and ATTanz_1_3G30260 and ATTanz_1_4G28350 and ATTanz_1_5G66040 and AtCg00070 and AtCg00080 and AtCg00220 and AtCg00270 and AtCg00300 and AtCg00550 and AtCg00560 and AtCg00570 and AtCg00580 and AtCg00690 and AtCg00700
   KEGG R09503; MetaNetX MNXR112923

5646. photosystem II, EC 1.10.3.9
   2 H2O, water [chloroplast] + 4 H+, proton [chloroplast] + 4 Photon [chloroplast] + 2 Plastoquinone-9 [chloroplast] + 0.00847227 prot_G00024 [chloroplast] + 0.00585607 prot_G00137 [chloroplast] + 0.00852701 prot_G00232 [chloroplast] + 0.0043989 prot_G00284 [chloroplast] + 0.00411388 prot_G00503 [chloroplast] + 0.00354605 prot_G00579 [chloroplast] + 0.00334461 prot_G00816 [chloroplast] + 0.00721216 prot_G01079 [chloroplast] + 0.0106338 prot_G01365 [chloroplast] + 0.0033811 prot_G01568 [chloroplast] + 0.0106965 prot_G01588 [chloroplast] + 0.0266649 prot_G01696 [chloroplast] + 0.0170967 prot_G01717 [chloroplast] + 0.0144323 prot_P56761 [chloroplast] + 0.00342562 prot_P56779 [chloroplast] + 0.00150243 prot_P56781 [chloroplast] + 0.0025454 prot_P56782 [chloroplast] + 0.00239724 prot_P56790 [chloroplast] + 0.00163125 prot_P60129 [chloroplast] + 0.00139477 prot_P61839 [chloroplast] + 0.00161446 prot_P62095 [chloroplast] + 0.00152104 prot_P62100 [chloroplast] + 0.00138054 prot_P62109 [chloroplast] + 0.00172321 prot_P62113 [chloroplast] -> O2, oxygen [chloroplast] + 4 H+, proton [thylakoidLumen] + 2 Plastoquinol-9 [chloroplast]
   Genes: ATTanz_1_CG10360 and ATTanz_1_CG10590 and ATTanz_1_CG10940 and ATTanz_1_CG11150 and ATTanz_1_1G15490 and ATTanz_1_1G42390 and ATTanz_1_1G59910 and ATTanz_1_1G70640 and ATTanz_1_2G14190 and ATTanz_1_2G29960 and ATTanz_1_3G30260 and ATTanz_1_4G28350 and ATTanz_1_5G66040 and AtCg00070 and AtCg00080 and AtCg00220 and AtCg00270 and AtCg00300 and AtCg00550 and AtCg00560 and AtCg00570 and AtCg00580 and AtCg00690 and AtCg00700
   KEGG R09503; MetaNetX MNXR112923

5647. photosystem II, EC 1.10.3.9
   2 H2O, water [chloroplast] + 4 H+, proton [chloroplast] + 4 Photon [chloroplast] + 2 Plastoquinone-9 [chloroplast] + 0.00847227 prot_G00024 [chloroplast] + 0.00585607 prot_G00137 [chloroplast] + 0.00852701 prot_G00232 [chloroplast] + 0.0043989 prot_G00284 [chloroplast] + 0.00411388 prot_G00503 [chloroplast] + 0.00354605 prot_G00579 [chloroplast] + 0.00334461 prot_G00816 [chloroplast] + 0.00721216 prot_G01079 [chloroplast] + 0.0106338 prot_G01365 [chloroplast] + 0.0106965 prot_G01588 [chloroplast] + 0.0170967 prot_G01639 [chloroplast] + 0.0266649 prot_G01696 [chloroplast] + 0.0033811 prot_G01740 [chloroplast] + 0.0144323 prot_P56761 [chloroplast] + 0.00342562 prot_P56779 [chloroplast] + 0.00150243 prot_P56781 [chloroplast] + 0.0025454 prot_P56782 [chloroplast] + 0.00239724 prot_P56790 [chloroplast] + 0.00163125 prot_P60129 [chloroplast] + 0.00139477 prot_P61839 [chloroplast] + 0.00161446 prot_P62095 [chloroplast] + 0.00152104 prot_P62100 [chloroplast] + 0.00138054 prot_P62109 [chloroplast] + 0.00172321 prot_P62113 [chloroplast] -> O2, oxygen [chloroplast] + 4 H+, proton [thylakoidLumen] + 2 Plastoquinol-9 [chloroplast]
   Genes: ATTanz_1_CG10360 and ATTanz_1_CG10590 and ATTanz_1_CG10930 and ATTanz_1_CG11160 and ATTanz_1_1G15490 and ATTanz_1_1G42390 and ATTanz_1_1G59910 and ATTanz_1_1G70640 and ATTanz_1_2G14190 and ATTanz_1_2G29960 and ATTanz_1_3G30260 and ATTanz_1_4G28350 and ATTanz_1_5G66040 and AtCg00070 and AtCg00080 and AtCg00220 and AtCg00270 and AtCg00300 and AtCg00550 and AtCg00560 and AtCg00570 and AtCg00580 and AtCg00690 and AtCg00700
   KEGG R09503; MetaNetX MNXR112923

5648. photosystem II, EC 1.10.3.9
   2 H2O, water [chloroplast] + 4 H+, proton [chloroplast] + 4 Photon [chloroplast] + 2 Plastoquinone-9 [chloroplast] + 0.00847227 prot_G00024 [chloroplast] + 0.00585607 prot_G00137 [chloroplast] + 0.00852701 prot_G00232 [chloroplast] + 0.0043989 prot_G00284 [chloroplast] + 0.00411388 prot_G00503 [chloroplast] + 0.00354605 prot_G00579 [chloroplast] + 0.00334461 prot_G00816 [chloroplast] + 0.00721216 prot_G01079 [chloroplast] + 0.0106338 prot_G01365 [chloroplast] + 0.0162694 prot_G01576 [chloroplast] + 0.0106965 prot_G01588 [chloroplast] + 0.0266649 prot_G01696 [chloroplast] + 0.0033811 prot_G01765 [chloroplast] + 0.0144323 prot_P56761 [chloroplast] + 0.00342562 prot_P56779 [chloroplast] + 0.00150243 prot_P56781 [chloroplast] + 0.0025454 prot_P56782 [chloroplast] + 0.00239724 prot_P56790 [chloroplast] + 0.00163125 prot_P60129 [chloroplast] + 0.00139477 prot_P61839 [chloroplast] + 0.00161446 prot_P62095 [chloroplast] + 0.00152104 prot_P62100 [chloroplast] + 0.00138054 prot_P62109 [chloroplast] + 0.00172321 prot_P62113 [chloroplast] -> O2, oxygen [chloroplast] + 4 H+, proton [thylakoidLumen] + 2 Plastoquinol-9 [chloroplast]
   Genes: ATTanz_1_CG10360 and ATTanz_1_CG10590 and ATTanz_1_CG10730 and ATTanz_1_CG11360 and ATTanz_1_1G15490 and ATTanz_1_1G42390 and ATTanz_1_1G59910 and ATTanz_1_1G70640 and ATTanz_1_2G14190 and ATTanz_1_2G29960 and ATTanz_1_3G30260 and ATTanz_1_4G28350 and ATTanz_1_5G66040 and AtCg00070 and AtCg00080 and AtCg00220 and AtCg00270 and AtCg00300 and AtCg00550 and AtCg00560 and AtCg00570 and AtCg00580 and AtCg00690 and AtCg00700
   KEGG R09503; MetaNetX MNXR112923

5649. photosystem II, EC 1.10.3.9
   2 H2O, water [chloroplast] + 4 H+, proton [chloroplast] + 4 Photon [chloroplast] + 2 Plastoquinone-9 [chloroplast] + 0.00847227 prot_G00024 [chloroplast] + 0.00585607 prot_G00137 [chloroplast] + 0.00852701 prot_G00232 [chloroplast] + 0.0043989 prot_G00284 [chloroplast] + 0.00411388 prot_G00503 [chloroplast] + 0.00354605 prot_G00579 [chloroplast] + 0.00334461 prot_G00816 [chloroplast] + 0.00721216 prot_G01079 [chloroplast] + 0.0106338 prot_G01365 [chloroplast] + 0.0118793 prot_G01589 [chloroplast] + 0.0170967 prot_G01717 [chloroplast] + 0.0033811 prot_G01740 [chloroplast] + 0.014829 prot_G01779 [chloroplast] + 0.0144323 prot_P56761 [chloroplast] + 0.00342562 prot_P56779 [chloroplast] + 0.00150243 prot_P56781 [chloroplast] + 0.0025454 prot_P56782 [chloroplast] + 0.00239724 prot_P56790 [chloroplast] + 0.00163125 prot_P60129 [chloroplast] + 0.00139477 prot_P61839 [chloroplast] + 0.00161446 prot_P62095 [chloroplast] + 0.00152104 prot_P62100 [chloroplast] + 0.00138054 prot_P62109 [chloroplast] + 0.00172321 prot_P62113 [chloroplast] -> O2, oxygen [chloroplast] + 4 H+, proton [thylakoidLumen] + 2 Plastoquinol-9 [chloroplast]
   Genes: ATTanz_1_CG10300 and ATTanz_1_CG10430 and ATTanz_1_CG11150 and ATTanz_1_CG11160 and ATTanz_1_1G15490 and ATTanz_1_1G42390 and ATTanz_1_1G59910 and ATTanz_1_1G70640 and ATTanz_1_2G14190 and ATTanz_1_2G29960 and ATTanz_1_3G30260 and ATTanz_1_4G28350 and ATTanz_1_5G66040 and AtCg00070 and AtCg00080 and AtCg00220 and AtCg00270 and AtCg00300 and AtCg00550 and AtCg00560 and AtCg00570 and AtCg00580 and AtCg00690 and AtCg00700
   KEGG R09503; MetaNetX MNXR112923

5650. photosystem II, EC 1.10.3.9
   2 H2O, water [chloroplast] + 4 H+, proton [chloroplast] + 4 Photon [chloroplast] + 2 Plastoquinone-9 [chloroplast] + 0.00847227 prot_G00024 [chloroplast] + 0.00585607 prot_G00137 [chloroplast] + 0.00852701 prot_G00232 [chloroplast] + 0.0043989 prot_G00284 [chloroplast] + 0.00411388 prot_G00503 [chloroplast] + 0.00354605 prot_G00579 [chloroplast] + 0.00334461 prot_G00816 [chloroplast] + 0.00721216 prot_G01079 [chloroplast] + 0.0106338 prot_G01365 [chloroplast] + 0.0170967 prot_G01673 [chloroplast] + 0.0266649 prot_G01696 [chloroplast] + 0.0033811 prot_G01740 [chloroplast] + 0.0118793 prot_G01761 [chloroplast] + 0.0144323 prot_P56761 [chloroplast] + 0.00342562 prot_P56779 [chloroplast] + 0.00150243 prot_P56781 [chloroplast] + 0.0025454 prot_P56782 [chloroplast] + 0.00239724 prot_P56790 [chloroplast] + 0.00163125 prot_P60129 [chloroplast] + 0.00139477 prot_P61839 [chloroplast] + 0.00161446 prot_P62095 [chloroplast] + 0.00152104 prot_P62100 [chloroplast] + 0.00138054 prot_P62109 [chloroplast] + 0.00172321 prot_P62113 [chloroplast] -> O2, oxygen [chloroplast] + 4 H+, proton [thylakoidLumen] + 2 Plastoquinol-9 [chloroplast]
   Genes: ATTanz_1_CG10590 and ATTanz_1_CG11160 and ATTanz_1_CG11250 and ATTanz_1_CG12230 and ATTanz_1_1G15490 and ATTanz_1_1G42390 and ATTanz_1_1G59910 and ATTanz_1_1G70640 and ATTanz_1_2G14190 and ATTanz_1_2G29960 and ATTanz_1_3G30260 and ATTanz_1_4G28350 and ATTanz_1_5G66040 and AtCg00070 and AtCg00080 and AtCg00220 and AtCg00270 and AtCg00300 and AtCg00550 and AtCg00560 and AtCg00570 and AtCg00580 and AtCg00690 and AtCg00700
   KEGG R09503; MetaNetX MNXR112923

5651. photosystem II, EC 1.10.3.9
   2 H2O, water [chloroplast] + 4 H+, proton [chloroplast] + 4 Photon [chloroplast] + 2 Plastoquinone-9 [chloroplast] + 0.00847227 prot_G00024 [chloroplast] + 0.00585607 prot_G00137 [chloroplast] + 0.00852701 prot_G00232 [chloroplast] + 0.0043989 prot_G00284 [chloroplast] + 0.00411388 prot_G00503 [chloroplast] + 0.00354605 prot_G00579 [chloroplast] + 0.00334461 prot_G00816 [chloroplast] + 0.00721216 prot_G01079 [chloroplast] + 0.0106338 prot_G01365 [chloroplast] + 0.0266649 prot_G01698 [chloroplast] + 0.0118793 prot_G01706 [chloroplast] + 0.0170967 prot_G01717 [chloroplast] + 0.0033811 prot_G01740 [chloroplast] + 0.0144323 prot_P56761 [chloroplast] + 0.00342562 prot_P56779 [chloroplast] + 0.00150243 prot_P56781 [chloroplast] + 0.0025454 prot_P56782 [chloroplast] + 0.00239724 prot_P56790 [chloroplast] + 0.00163125 prot_P60129 [chloroplast] + 0.00139477 prot_P61839 [chloroplast] + 0.00161446 prot_P62095 [chloroplast] + 0.00152104 prot_P62100 [chloroplast] + 0.00138054 prot_P62109 [chloroplast] + 0.00172321 prot_P62113 [chloroplast] -> O2, oxygen [chloroplast] + 4 H+, proton [thylakoidLumen] + 2 Plastoquinol-9 [chloroplast]
   Genes: ATTanz_1_CG10190 and ATTanz_1_CG10540 and ATTanz_1_CG11150 and ATTanz_1_CG11160 and ATTanz_1_1G15490 and ATTanz_1_1G42390 and ATTanz_1_1G59910 and ATTanz_1_1G70640 and ATTanz_1_2G14190 and ATTanz_1_2G29960 and ATTanz_1_3G30260 and ATTanz_1_4G28350 and ATTanz_1_5G66040 and AtCg00070 and AtCg00080 and AtCg00220 and AtCg00270 and AtCg00300 and AtCg00550 and AtCg00560 and AtCg00570 and AtCg00580 and AtCg00690 and AtCg00700
   KEGG R09503; MetaNetX MNXR112923

5652. photosystem II, EC 1.10.3.9
   2 H2O, water [chloroplast] + 4 H+, proton [chloroplast] + 4 Photon [chloroplast] + 2 Plastoquinone-9 [chloroplast] + 0.00847227 prot_G00024 [chloroplast] + 0.00585607 prot_G00137 [chloroplast] + 0.00852701 prot_G00232 [chloroplast] + 0.0043989 prot_G00284 [chloroplast] + 0.00411388 prot_G00503 [chloroplast] + 0.00354605 prot_G00579 [chloroplast] + 0.00334461 prot_G00816 [chloroplast] + 0.00721216 prot_G01079 [chloroplast] + 0.0106338 prot_G01365 [chloroplast] + 0.0118793 prot_G01575 [chloroplast] + 0.0033811 prot_G01636 [chloroplast] + 0.0266649 prot_G01698 [chloroplast] + 0.0167511 prot_G01767 [chloroplast] + 0.0144323 prot_P56761 [chloroplast] + 0.00342562 prot_P56779 [chloroplast] + 0.00150243 prot_P56781 [chloroplast] + 0.0025454 prot_P56782 [chloroplast] + 0.00239724 prot_P56790 [chloroplast] + 0.00163125 prot_P60129 [chloroplast] + 0.00139477 prot_P61839 [chloroplast] + 0.00161446 prot_P62095 [chloroplast] + 0.00152104 prot_P62100 [chloroplast] + 0.00138054 prot_P62109 [chloroplast] + 0.00172321 prot_P62113 [chloroplast] -> O2, oxygen [chloroplast] + 4 H+, proton [thylakoidLumen] + 2 Plastoquinol-9 [chloroplast]
   Genes: ATTanz_1_CG10110 and ATTanz_1_CG10540 and ATTanz_1_CG11040 and ATTanz_1_CG11350 and ATTanz_1_1G15490 and ATTanz_1_1G42390 and ATTanz_1_1G59910 and ATTanz_1_1G70640 and ATTanz_1_2G14190 and ATTanz_1_2G29960 and ATTanz_1_3G30260 and ATTanz_1_4G28350 and ATTanz_1_5G66040 and AtCg00070 and AtCg00080 and AtCg00220 and AtCg00270 and AtCg00300 and AtCg00550 and AtCg00560 and AtCg00570 and AtCg00580 and AtCg00690 and AtCg00700
   KEGG R09503; MetaNetX MNXR112923

Subsystem: Lightreactions